AGORA2 Akkermansia sp KLE1798: Lipopolysaccharide biosynthesis
Organism: Akkermansia sp KLE1798
30 reactions and 9 genes.

- D-Arabinose 5-phosphate + H2O + Phosphoenolpyruvate <=> 3-Deoxy-D-manno-octulosonate 8-phosphate + phosphate in the cytosol. 3-deoxy-D-manno-octulosonic-acid 8-phosphate synthease, reversible (EC 2.5.1.55), encoded by HMPREF3039_RS03115. MetaNetX MNXR3176.
- D-Arabinose + Pyruvate => 3-Deoxy-D-manno-2-octulosonate in the cytosol. 3-Deoxy-D-manno-octulosonate synthase (EC 4.1.2.23), no gene assigned. MetaNetX MNXR7083.
- CTP + 3-Deoxy-D-manno-2-octulosonate => CMP-3-deoxy-D-manno-octulosonate + Diphosphate in the cytosol. 3-deoxy-manno-octulosonate cytidylyltransferase (EC 2.7.7.38), encoded by HMPREF3039_RS12825. MetaNetX MNXR69298.
- CMP-3-deoxy-D-manno-octulosonate + KDO-lipid IV(A) <=> CMP + H+ + KDO(2)-lipid IV(A) in the cytosol. 3-deoxy-D-manno-octulosonic acid transferase (EC 2.4.99.13), no gene assigned. MetaNetX MNXR3620.
- Dodecanoyl-ACP (n-C12:0ACP) + KDO(2)-lipid IV(A) => acyl carrier protein + KDO(2)-lipid IV(A) with laurate in the cytosol. Endotoxin Synthesis (lauroyl transferase) (EC 2.3.1.-), encoded by HMPREF3039_RS06020. MetaNetX MNXR37169.
- KDO(2)-lipid IV(A) with laurate + Myristoyl-ACP (n-C14:0ACP) => acyl carrier protein + KDO(2)-lipid (A) in the cytosol. Endotoxin Synthesis (myristoyl transferase) (EC 2.3.1.-), no gene assigned. MetaNetX MNXR26675.
- ADP-L-glycero-D-manno-heptose + KDO(2)-lipid (A) => ADP + H+ + heptosyl-kdo2-lipidA in the cytosol. heptosyltransferase I (LPS core synthesis) (EC 2.4.1.-), no gene assigned. MetaNetX MNXR2941.
- ADP-L-glycero-D-manno-heptose + heptosyl-kdo2-lipidA => ADP + H+ + heptosyl-heptosyl-kdo2-lipidA in the cytosol. heptosyltransferase II (LPS core synthesis) (EC 2.4.1.-), encoded by HMPREF3039_RS04335. MetaNetX MNXR2942.
- ATP + heptosyl-heptosyl-kdo2-lipidA => ADP + H+ + phospho-heptosyl-heptosyl-kdo2-lipidA in the cytosol. LPS heptose kinase I (LPS core synthesis) (EC 2.7.1.166), no gene assigned. MetaNetX MNXR69227.
- ADP-L-glycero-D-manno-heptose + phospho-heptosyl-heptosyl-kdo2-lipidA => ADP + H+ + heptosyl-phospho-heptosyl-heptosyl-kdo2-lipidA in the cytosol. heptosyltransferase III (LPS core synthesis) (EC 2.4.1.-), no gene assigned. MetaNetX MNXR83108.
- ATP + heptosyl-phospho-heptosyl-heptosyl-kdo2-lipidA => ADP + H+ + phospho-heptosyl-phospho-heptosyl-heptosyl-kdo2-lipidA in the cytosol. LPS heptose kinase II (LPS core synthesis) (EC 2.7.1.167), no gene assigned. MetaNetX MNXR69228.
- CMP-3-deoxy-D-manno-octulosonate + phospho-heptosyl-phospho-heptosyl-heptosyl-kdo2-lipidA => CMP + H+ + kdo-phospho-heptosyl-phospho-heptosyl-heptosyl-kdo2-lipidA in the cytosol. 3-deoxy-D-manno-octulosonic acid transferase III (LPS core biosynthesis) (EC 2.4.99.12), no gene assigned. MetaNetX MNXR69478.
- dTDP-L-rhamnose + kdo-phospho-heptosyl-phospho-heptosyl-heptosyl-kdo2-lipidA => dTDP + H+ + inner core oligosaccharide lipid A (E coli) in the cytosol. rhamnosyltransferase I (LPS core biosynthesis) (EC 2.4.1.-), no gene assigned. MetaNetX MNXR94267.
- inner core oligosaccharide lipid A (E coli) + UDPglucose => glucosyl-inner core oligosaccharide lipid A + H+ + UDP in the cytosol. glucosyltransferase I (LPS core synthesis) (EC 2.4.1.-), no gene assigned. MetaNetX MNXR94192.
- glucosyl-inner core oligosaccharide lipid A + UDPglucose => galactosyl-glucosyl-inner core oligosaccharide lipid A + H+ + UDP in the cytosol. galactosyltransferase I (LPS core synthesis) (EC 2.4.1.-), no gene assigned. MetaNetX MNXR69104.
- galactosyl-glucosyl-inner core oligosaccharide lipid A + UDPglucose => glucosyl-galactosyl-glucosyl-inner core oligosaccharide lipid A + H+ + UDP in the cytosol. glucosyltransferase II (LPS core synthesis) (EC 2.4.1.-), no gene assigned. MetaNetX MNXR69158.
- glucosyl-galactosyl-glucosyl-inner core oligosaccharide lipid A + UDPglucose => glucosyl-glucosyl-galactosyl-glucosyl-inner core oligosaccharide lipid A + H+ + UDP in the cytosol. glucosyltransferase III (LPS core synthesis) (EC 2.4.1.-), no gene assigned. MetaNetX MNXR69159.
- ADP-L-glycero-D-manno-heptose + glucosyl-glucosyl-galactosyl-glucosyl-inner core oligosaccharide lipid A => ADP + core oligosaccharide lipid A + H+ in the cytosol. heptosyltransferase IV (LPS core synthesis) (EC 2.4.1.56), no gene assigned. MetaNetX MNXR83109.
- CMP-3-deoxy-D-manno-octulosonate + 2,3,23-Tetrakis(beta-hydroxymyristoyl)-D-glucosaminyl-1,6-beta-D-glucosamine 1,4-bisphosphate => CMP + H+ + KDO-lipid IV(A) in the cytosol. 3-deoxy-D-manno-octulosonic acid transferase (EC 2.4.99.12), no gene assigned. MetaNetX MNXR3619.
- Sedoheptulose 7-phosphate <=> D-Glycero-D-manno-heptose 7-phosphate in the cytosol. sedoheptulose 7-phosphate isomerase (reversible) (EC 5.3.1.-), no gene assigned. MetaNetX MNXR19002.
- ATP + D-Glycero-D-manno-heptose 7-phosphate => ADP + D-Glycero-D-manno-heptose 1,7-bisphosphate + H+ in the cytosol. D-glycero-D-manno-heptose 7-phosphate kinase (EC 2.7.1.167, 2.7.7.70), no gene assigned. MetaNetX MNXR58824.
- D-Glycero-D-manno-heptose 1,7-bisphosphate + H2O => D-Glycero-D-manno-heptose 1-phosphate + phosphate in the cytosol. D-glycero-D-manno-heptose 1,7-bisphosphate phosphatase (EC 3.1.3.82, 3.1.3.83), no gene assigned. MetaNetX MNXR2786.
- ATP + D-Glycero-D-manno-heptose 1-phosphate + H+ => ADP-D-glycero-D-manno-heptose + Diphosphate in the cytosol. D-glycero-D-manno-hepose 1-phosphate adenyltransferase (EC 2.7.1.167, 2.7.7.70), no gene assigned. MetaNetX MNXR74523.
- ADP-D-glycero-D-manno-heptose => ADP-L-glycero-D-manno-heptose in the cytosol. ADP-D-glycero-D-manno-heptose epimerase (EC 5.1.3.20), encoded by HMPREF3039_RS04340. MetaNetX MNXR74422.
- dTDP-4-dehydro-6-deoxy-L-mannose(2-) + H+ + NADPH <=> dTDP-L-rhamnose + NADP+ in the cytosol. dTDP-4-dehydrorhamnose reductase, reversible (EC 1.1.1.133), encoded by HMPREF3039_RS00640. MetaNetX MNXR69950.
- H2O + UDP-3-O-(3-hydroxytetradecanoyl)-N-acetylglucosamine => Acetate + UDP-3-O-(3-hydroxytetradecanoyl)-D-glucosamine in the cytosol. UDP-3-O-acetylglucosamine deacetylase (EC 3.5.1.108), no gene assigned. MetaNetX MNXR56025.
- (R)-3-Hydroxytetradecanoyl-[acyl-carrier protein] + UDP-3-O-(3-hydroxytetradecanoyl)-D-glucosamine => acyl carrier protein + H+ + UDP-2,3-bis(3-hydroxytetradecanoyl)glucosamine in the cytosol. UDP-3-O-(3-hydroxymyristoyl)glucosamine acyltransferase (EC 2.3.1.191), encoded by HMPREF3039_RS07520. MetaNetX MNXR38093.
- 2,3-Bis(3-hydroxytetradecanoyl)-beta-D-glucosaminyl 1-phosphate + UDP-2,3-bis(3-hydroxytetradecanoyl)glucosamine => H+ + Lipid A Disaccharide + UDP in the cytosol. Lipid A disaccaride synthase (EC 2.4.1.182), encoded by HMPREF3039_RS10970. MetaNetX MNXR55674.
- ATP + Lipid A Disaccharide => ADP + H+ + 2,3,23-Tetrakis(beta-hydroxymyristoyl)-D-glucosaminyl-1,6-beta-D-glucosamine 1,4-bisphosphate in the cytosol. Tetraacyldisaccharide 4kinase (EC 2.7.1.130), encoded by HMPREF3039_RS09485. MetaNetX MNXR5010.
- H2O + UDP-2,3-bis(3-hydroxytetradecanoyl)glucosamine => 2 H+ + 2,3-Bis(3-hydroxytetradecanoyl)-beta-D-glucosaminyl 1-phosphate + UMP in the cytosol. UDP-sugar hydrolase (EC 3.6.1.45), no gene assigned. MetaNetX MNXR5314.